Fructose and mannose metabolism in Yersinia enterocolitica subsp palearctica YE 150
Subsystem of AGORA2 Yersinia enterocolitica subsp palearctica YE 150, a genome-scale metabolic model of Yersinia enterocolitica subsp palearctica YE 150, version 2.01. It holds 17 reactions and 35 genes.

reaction | equation | compartment | EC | gene rule | PMID
A6PT: ATP:D-allose 6-phosphotransferase | D-Allose + ATP <-> ADP + D-Allose 6-phosphate + H+ | cytosol | - | WP_005158011.1 | -
AMPGPH: alpha-D-mannosyl-3-phosphoglycerate phosphohydrolase | 2-(alpha-D-Mannosyl)-3-phosphoglycerate + H2O <-> H+ + 2(alpha-D-Mannosyl)-D-glycerate + phosphate | cytosol | - | WP_005158965.1 | -
ETLPT: ATP:erythritol 4-phosphotransferase | ATP + Erythritol <-> ADP + D-Erythritol 4-phosphate | cytosol | - | YE150_RS07255 or WP_005163879.1 | -
FBP26: Fructose-2, 6-Bisphosphate 2-Phosphatase | beta-D-fructofuranose 2,6-bisphosphate(4-) + H2O -> D-Fructose 6-phosphate + phosphate | cytosol | 3.1.3.46 | YE150_RS11080 or YE150_RS11715 | -
ADP1P: ADP:D-fructose-6-phosphate 1-phosphotransferase | ADP + D-Fructose 6-phosphate <-> AMP + D-Fructose 1,6-bisphosphate + H+ | cytosol | - | WP_005160891.1 or YE150_RS06640 or WP_005161217.1 or YE150_RS15860 | -
M1PD: mannitol-1-phosphate 5-dehydrogenase | D-Mannitol 1-phosphate + NAD+ <-> D-Fructose 6-phosphate + H+ + NADH | cytosol | 1.1.1.17 | (WP_005161974.1 or YE150_RS06245) or (WP_005161974.1 or YE150_RS06245) | -
MAN6PI: Mannose-6-Phosphate Isomerase | D-Mannose 6-phosphate <-> D-Fructose 6-phosphate | cytosol | 5.3.1.8 | (YE150_RS06055 or YE150_RS15495 or WP_005164757.1) or WP_005165270.1 | -
SBTPD: sorbitol-6-phosphate dehydrogenase | NAD+ + D-Sorbitol 6-phosphate <-> D-Fructose 6-phosphate + H+ + NADH | cytosol | 1.1.1.140 | YE150_RS00140 or YE150_RS00140 | -
FK: Fucokinase | ATP + L-fucose -> ADP + L-Fucose 1-phosphate + H+ | cytosol | 2.7.1.52 | WP_005161797.1 or YE150_RS18565 | -
HEX4: Hexokinase (D-Mannose:ATP) | ATP + D-Mannose -> ADP + H+ + D-Mannose 6-phosphate | cytosol | 2.7.1.1, 2.7.1.7 | - | -
SCALDOR: salicylaldehyde:NAD+ oxidoreductase | H2O + NAD+ + Salicylaldehyde <-> 2 H+ + NADH + Salicylic acid, o-Hydroxybenzoic acid | cytosol | - | WP_005178403.1 or WP_005158505.1 or YE150_RS05605 | -
SRBL1PR: L-sorbose 1-phosphate reductase | NADPH + L-Sorbose 1-phosphate <-> NADP+ + D-Sorbitol 6-phosphate | cytosol | 1.1.1.- | WP_013649262.1 or YE150_RS09885 | -
XYLI2: xylose isomerase | D-glucose <-> D-Fructose | cytosol | 5.3.1.5 | WP_014609219.1 or YE150_RS07510 | -
HEX7: Hexokinase (D-Fructose:ATP) | ATP + D-Fructose -> ADP + D-Fructose 6-phosphate + H+ | cytosol | 2.7.1.1, 2.7.1.4 | WP_005160566.1 or WP_005165286.1 or YE150_RS02660 | -
KHK: Ketohexokinase | ATP + D-Fructose -> ADP + D-Fructose 1-phosphate + H+ | cytosol | 2.7.1.3 | YE150_RS04140 | -
FBA2: D-Fructose 1-Phosphate D-Glyceraldehyde-3-Phosphate-Lyase | D-Fructose 1-phosphate <-> Dihydroxyacetone phosphate + D-Glyceraldehyde | cytosol | 4.1.2.13 | YE150_RS09555 | -
TRIOK: Triokinase | ATP + D-Glyceraldehyde -> ADP + Glyceraldehyde 3-phosphate + H+ | cytosol | 2.7.1.28 | YE150_RS03650 or WP_014609337.1 or WP_014609338.1 or YE150_RS03645 | -

Genes: WP_005158011.1, WP_005160891.1, YE150_RS06640, WP_005161217.1, YE150_RS15860, WP_005158965.1, YE150_RS07255, WP_005163879.1, YE150_RS09555, YE150_RS11080, YE150_RS11715, WP_005161797.1, YE150_RS18565, WP_005160566.1, WP_005165286.1, YE150_RS02660, YE150_RS04140, WP_005161974.1, YE150_RS06245, YE150_RS06055, YE150_RS15495, WP_005164757.1, WP_005165270.1, YE150_RS00140, WP_005178403.1, WP_005158505.1, YE150_RS05605, WP_013649262.1, YE150_RS09885, YE150_RS03650, WP_014609337.1, WP_014609338.1, YE150_RS03645, WP_014609219.1, YE150_RS07510